# Cardiolipin Biosynthesis CL(8:0/11:0/a-13:0/i-21:0) (SMP0227743)

Organism: Homo sapiens
Category: Metabolite Pathway / Metabolic

## Description
Cardiolipin (CL) is an important component of the inner mitochondrial membrane where it constitutes about 20% of the total lipid composition. It is essential for the optimal function of numerous enzymes that are involved in mitochondrial energy metabolism (Wikipedia). Cardiolipin biosynthesis occurs mainly in the mitochondria, but there also exists an alternative synthesis route for CDP-diacylglycerol that takes place in the endoplasmic reticulum. This second route may supplement this pathway. All membrane-localized enzymes are coloured dark green in the image. First, dihydroxyacetone phosphate (or glycerone phosphate) from glycolysis is used by the cytosolic enzyme glycerol-3-phosphate dehydrogenase [NAD(+)] to synthesize sn-glycerol 3-phosphate. Second, the mitochondrial outer membrane enzyme glycerol-3-phosphate acyltransferase esterifies an acyl-group to the sn-1 position of sn-glycerol 3-phosphate to form 1-acyl-sn-glycerol 3-phosphate (lysophosphatidic acid or LPA). Third, the enzyme 1-acyl-sn-glycerol-3-phosphate acyltransferase converts LPA into phosphatidic acid (PA or 1,2-diacyl-sn-glycerol 3-phosphate) by esterifying an acyl-group to the sn-2 position of the glycerol backbone. PA is then transferred to the inner mitochondrial membrane to continue cardiolipin synthesis. Fourth, magnesium-dependent phosphatidate cytidylyltransferase catalyzes the conversion of PA into CDP-diacylglycerol. Fifth, CDP-diacylglycerol--glycerol-3-phosphate 3-phosphatidyltransferase synthesizes phosphatidylglycerophosphate (PGP). Sixth, phosphatidylglycerophosphatase and protein-tyrosine phosphatase dephosphorylates PGP to form phosphatidylglycerol (PG). Last, cardiolipin synthase catalyzes the synthesis of cardiolipin by transferring a phosphatidyl group from a second CDP-diacylglycerol to PG. It requires a divalent metal cation cofactor.

## Proteins
Glycerol-3-phosphate dehydrogenase [NAD(+)], cytoplasmic (GPD1, P21695); 1-Acyl-sn-glycerol-3-phosphate acyltransferase epsilon (AGPAT5, Q9NUQ2); Phosphatidate cytidylyltransferase 2 (CDS2, O95674); CDP-diacylglycerol--glycerol-3-phosphate 3-phosphatidyltransferase, mitochondrial (PGS1, Q32NB8); Phosphatidylglycerophosphatase and protein-tyrosine phosphatase 1 (PTPMT1, Q8WUK0); Cardiolipin synthase (CRLS1, Q9UJA2); Glycerol-3-phosphate acyltransferase

## Genes in the diagram
GPAM

## Metabolites
CDP-DG(a-13:0/i-21:0); Coenzyme A; Cytidine monophosphate; Cytidine triphosphate; Dihydroxyacetone phosphate; Glycerol 3-phosphate; Hydrogen Ion; LysoPA(8:0/0:0); NAD; NADH; Octanoyl-CoA; PG(16:0/16:0); Phosphate; Pyrophosphate; Undecanoyl-CoA; Water

## Reactions among these elements
1. Dihydroxyacetone phosphate + NADH => Glycerol 3-phosphate + NAD; enzyme: Glycerol-3-phosphate dehydrogenase [NAD(+)], cytoplasmic (GPD1)
2. Octanoyl-CoA + Glycerol 3-phosphate => Coenzyme A + LysoPA(8:0/0:0); enzyme: Glycerol-3-phosphate acyltransferase (GPAM)

## References
PMID 16678169, PMID 21173190, PMID 22409430, PMID 16460752, PMID 24549054, PMID 7772607, PMID 14702039, PMID 17974005